One subsystem of AGORA2 Escherichia coli O55 H7 str CB9615, a genome-scale metabolic model of Escherichia coli O55 H7 str CB9615, version 2.01: 20 reactions and 13 genes.

reaction | equation | compartment | EC | gene rule | PMID
adenosylcobinamide-phosphate synthase | adenosyl-cobyric acid + 1-Aminopropan-2-ol + ATP => Adenosyl cobinamide + ADP + H+ + phosphate | cytosol | 6.3.1.10 | 701177.3.1358.peg | -
Adenosyl cobinamide kinase | Adenosyl cobinamide + ATP => Adenosyl cobinamide phosphate + ADP + H+ | cytosol | 2.7.1.156 | G2583_RS12870 | -
Adenosyl cobinamide phosphate guanyltransferase | Adenosyl cobinamide phosphate + GTP + H+ => Adenosine-GDP-cobinamide + Diphosphate | cytosol | 2.7.1.156 | 701177.3.2516_35.peg | -
Adenosylcobalamin 5-phosphate synthase | Adenosine-GDP-cobinamide + N1-(alpha-D-ribosyl)-5,6-dimethylbenzimidazole => Adenosylcobalamin + GMP + H+ | cytosol | 3.1.3.73 | 701177.3.2515_37.peg | -
cob(I)alamin adenosyltransferase | ATP + Cob(I)alamin + H+ <=> Adenosylcobalamin + triphosphate(5-) | cytosol | 2.5.1.17 | - | -
Cobinamide adenyltransferase | ATP + Cobinamide + H+ <=> Adenosyl cobinamide + triphosphate(5-) | cytosol | 2.5.1.17 | G2583_RS04495 or G2583_RS08185 | -
Adenosyl cobinamide kinase (GTP) | Adenosyl cobinamide + GTP => Adenosyl cobinamide phosphate + GDP + H+ | cytosol | 2.7.1.156 | G2583_RS12870 | -
adenosylcobinamide-phosphate synthase | adenosyl-cobyric acid + D-1-Aminopropan-2-ol O-phosphate + ATP => Adenosyl cobinamide phosphate + ADP + H+ + phosphate | cytosol | 6.3.1.10 | 701177.3.1358.peg | -
precorrin-4 C11-methyltransferase | S-Adenosyl-L-methionine + cobalt-precorrin 4 => S-Adenosyl-L-homocysteine + cobalt-precorrin 5 + H+ | cytosol | 2.1.1.133 | - | -
S adenosyl L methionine precorrin 1 C methyltransferase | S-Adenosyl-L-methionine + Precorrin 1 <=> S-Adenosyl-L-homocysteine + dihydrosirohydrochlorin | cytosol | - | G2583_RS20955 | -
S adenosyl L methionine uroporphyrinogen III C methyltransferase | S-Adenosyl-L-methionine + Uroporphyrinogen III <=> S-Adenosyl-L-homocysteine + H+ + Precorrin 1 | cytosol | - | G2583_RS20955 | -
sirohydrochlorin dehydrogenase (NAD) | dihydrosirohydrochlorin + NAD+ => H+ + NADH + sirohydrochlorin | cytosol | 1.3.1.76, 2.1.1.107 | 701177.3.4085_1.peg or 701177.3.4085_1.peg | -
sirohydrochlorin ferrochelatase | Fe2+ + sirohydrochlorin => 3 H+ + Siroheme | cytosol | 2.1.1.107, 1.3.1.76, 4.99.1.4 | G2583_RS20955 | -
precorrin-5 C1-methyltransferase | S-Adenosyl-L-methionine + cobalt-precorrin 5 + H2O => Acetaldehyde + S-Adenosyl-L-homocysteine + cobalt-precorrin 6 + H+ | cytosol | 2.1.1.- | - | -
Oxygen Independent coproporphyrinogen-III oxidase | 2 S-Adenosyl-L-methionine + Coproporphyrinogen III => 2 CO2 + 2 5-Deoxyadenosine + 2 L-methionine + Protoporphyrinogen IX | cytosol | 1.3.99.22 | G2583_RS24010 | -
protoporphyrinogen oxidase (anaerobic) | 3 Fumarate + Protoporphyrinogen IX => Protoporphyrin + 3 Succinate | cytosol | 1.3.3.4 | G2583_RS23925 | -
cob(II)yrinic acid a,c-diamide reductase | 2 Cob(II)yrinate a,c diamide + NADH => 2 Cob(I)yrinate a,c diamide + H+ + NAD+ | cytosol | 1.16.8.1 | - | -
cob(I)yrinic acid a,c-diamide adenosyltransferase | ATP + Cob(I)yrinate a,c diamide + H+ => Adenosyl cobyrinate diamide + triphosphate(5-) | cytosol | 2.5.1.17 | 701177.3.1599_29.peg or 701177.3.884_29.peg | -
L threonine kinase | ATP + L-threonine => ADP + H+ + L-Threonine O-3-phosphate | cytosol | 2.7.1.177 | - | -
alpha-ribazole 5-phosphate phosphatase | N1-(5-Phospho-alpha-D-ribosyl)-5,6-dimethylbenzimidazole + H2O => phosphate + N1-(alpha-D-ribosyl)-5,6-dimethylbenzimidazole | cytosol | 3.1.3.- | G2583_RS04060 | -

Genes: 701177.3.2516_35.peg, 701177.3.1358.peg, G2583_RS12870, 701177.3.2515_37.peg, G2583_RS04495, G2583_RS08185, G2583_RS24010, 701177.3.1599_29.peg, 701177.3.884_29.peg, G2583_RS20955, G2583_RS23925, G2583_RS04060, 701177.3.4085_1.peg

Subsystem: Vitamin B12 metabolism